One subsystem of iSFxv_1172 (pascalaldo/bigg_models_data), a genome-scale metabolic model of an organism or community that the file does not name: 271 reactions and 6 genes (part 1 of 2).

1. (R)-Propane-1,2-diol transport via diffusion (extracellular to periplasm)
   (R)-Propane-1,2-diol [extracellular space] <-> (R)-Propane-1,2-diol [periplasm]
   Genes: SFxv_0306 or SFxv_1001 or SFxv_2039 or SFxv_2535

2. (S)-Propane-1,2-diol transport via diffusion (extracellular to periplasm)
   (S)-Propane-1,2-diol [extracellular space] <-> (S)-Propane-1,2-diol [periplasm]
   Genes: SFxv_0306 or SFxv_1001 or SFxv_2039 or SFxv_2535

3. 23cAMP transport via diffusion (extracellular to periplasm)
   2',3'-Cyclic AMP [extracellular space] <-> 2',3'-Cyclic AMP [periplasm]
   Genes: SFxv_0306 or SFxv_1001 or SFxv_2039 or SFxv_2535

4. 23cCMP transport via diffusion (extracellular to periplasm)
   2',3'-Cyclic CMP [extracellular space] <-> 2',3'-Cyclic CMP [periplasm]
   Genes: SFxv_0306 or SFxv_1001 or SFxv_2039 or SFxv_2535

5. 23cGMP transport via diffusion (extracellular to periplasm)
   2',3'-Cyclic GMP [extracellular space] <-> 2',3'-Cyclic GMP [periplasm]
   Genes: SFxv_0306 or SFxv_1001 or SFxv_2039 or SFxv_2535

6. 23cUMP transport via diffusion (extracellular to periplasm)
   2',3'-Cyclic UMP [extracellular space] <-> 2',3'-Cyclic UMP [periplasm]
   Genes: SFxv_0306 or SFxv_1001 or SFxv_2039 or SFxv_2535

7. 2,3-diaminopropionate transport via diffusion
   2,3-diaminopropionate [extracellular space] <-> 2,3-diaminopropionate [periplasm]
   Genes: SFxv_0306 or SFxv_1001 or SFxv_2039 or SFxv_2535

8. meso-2,6-Diaminoheptanedioate transport via diffusion (extracellular to periplasm)
   meso-2,6-Diaminoheptanedioate [extracellular space] <-> meso-2,6-Diaminoheptanedioate [periplasm]
   Genes: SFxv_0306 or SFxv_1001 or SFxv_2039 or SFxv_2535

9. dihydroxyphenylacetaldehyde transport via diffusion (extracellular to periplasm)
   3,4-Dihydroxyphenylacetaldehyde [extracellular space] <-> 3,4-Dihydroxyphenylacetaldehyde [periplasm]
   Genes: SFxv_0306 or SFxv_1001 or SFxv_2039 or SFxv_2535

10. 3AMP transport via diffusion (extracellular to periplasm)
   3'-AMP [extracellular space] <-> 3'-AMP [periplasm]
   Genes: SFxv_0306 or SFxv_1001 or SFxv_2039 or SFxv_2535

11. 3CMP transport via diffusion (extracellular to periplasm)
   3'-cmp [extracellular space] <-> 3'-cmp [periplasm]
   Genes: SFxv_0306 or SFxv_1001 or SFxv_2039 or SFxv_2535

12. 3GMP transport via diffusion (extracellular to periplasm)
   3'-GMP [extracellular space] <-> 3'-GMP [periplasm]
   Genes: SFxv_1001 or SFxv_2039 or SFxv_2535 or SFxv_0306

13. 3-hydroxypropionate transport via diffusion (extracellular to periplasm)
   3-Hydroxypropanoate [extracellular space] <-> 3-Hydroxypropanoate [periplasm]
   Genes: SFxv_2039 or SFxv_1001 or SFxv_2535 or SFxv_0306

14. LalaDgluMdap (tripeptide) transport via diffusion (extracellular to periplasm)
   L-alanine-D-glutamate-meso-2,6-diaminoheptanedioate [extracellular space] <-> L-alanine-D-glutamate-meso-2,6-diaminoheptanedioate [periplasm]
   Genes: SFxv_0306 or SFxv_1001 or SFxv_2039 or SFxv_2535

15. 3UMP transport via diffusion (extracellular to periplasm)
   3'-UMP [extracellular space] <-> 3'-UMP [periplasm]
   Genes: SFxv_0306 or SFxv_1001 or SFxv_2039 or SFxv_2535

16. 4-hydroxyphenylacetaldehyde transport via diffusion (extracellular to periplasm)
   4-Hydroxyphenylacetaldehyde [extracellular space] <-> 4-Hydroxyphenylacetaldehyde [periplasm]
   Genes: SFxv_0306 or SFxv_1001 or SFxv_2039 or SFxv_2535

17. LalaDgluMdapDala (pentapeptide) transport via diffusion (extracellular to periplasm)
   L-alanine-D-glutamate-meso-2,6-diaminoheptanedioate-D-alanine [extracellular space] <-> L-alanine-D-glutamate-meso-2,6-diaminoheptanedioate-D-alanine [periplasm]
   Genes: SFxv_0306 or SFxv_1001 or SFxv_2039 or SFxv_2535

18. 5-Dehydro-D-gluconate transport via diffusion (extracellular to periplasm)
   5-Dehydro-D-gluconate [extracellular space] <-> 5-Dehydro-D-gluconate [periplasm]
   Genes: SFxv_0306 or SFxv_1001 or SFxv_2535 or SFxv_2039

19. 5-Methylthio-D-ribose transport via proton diffusion (extracellular to periplasm)
   5-Methylthio-D-ribose [extracellular space] <-> 5-Methylthio-D-ribose [periplasm]
   Genes: SFxv_2039 or SFxv_1001 or SFxv_2535 or SFxv_0306

20. 4-aminobutyrate transport via diffusion (extracellular to periplasm)
   4-Aminobutanoate [extracellular space] <-> 4-Aminobutanoate [periplasm]
   Genes: SFxv_0306 or SFxv_1001 or SFxv_2039 or SFxv_2535

21. acetoacetate transport via diffusion (extracellular to periplasm)
   Acetoacetate [extracellular space] <-> Acetoacetate [periplasm]
   Genes: SFxv_0306 or SFxv_1001 or SFxv_2039 or SFxv_2535

22. acetaldehyde transport via diffusion (extracellular to periplasm)
   Acetaldehyde [extracellular space] <-> Acetaldehyde [periplasm]
   Genes: SFxv_0306 or SFxv_1001 or SFxv_2039 or SFxv_2535

23. N-acetyl-D-galactosamine 1-phosphate transport via diffusion (extracellular to periplasm)
   N-Acetyl-D-galactosamine 1-phosphate [extracellular space] <-> N-Acetyl-D-galactosamine 1-phosphate [periplasm]
   Genes: SFxv_0306 or SFxv_1001 or SFxv_2039 or SFxv_2535

24. N-acetyl-D-galactosamine transport via diffusion (extracellular to periplasm)
   N-Acetyl-D-galactosamine [extracellular space] <-> N-Acetyl-D-galactosamine [periplasm]
   Genes: SFxv_0306 or SFxv_1001 or SFxv_2039 or SFxv_2535

25. N-acetyl-D-glucosamine 1-phosphate transport via diffusion (extracellular to periplasm)
   N-Acetyl-D-glucosamine 1-phosphate [extracellular space] <-> N-Acetyl-D-glucosamine 1-phosphate [periplasm]
   Genes: SFxv_0306 or SFxv_1001 or SFxv_2039 or SFxv_2535

26. N-Acetyl-D-glucosamine transport via diffusion (extracellular to periplasm)
   N-Acetyl-D-glucosamine [extracellular space] <-> N-Acetyl-D-glucosamine [periplasm]
   Genes: SFxv_0306 or SFxv_1001 or SFxv_2039 or SFxv_2535

27. N-acetyl-D-mannosamine transport via diffusion (extracellular to periplasm)
   N-Acetyl-D-mannosamine [extracellular space] <-> N-Acetyl-D-mannosamine [periplasm]
   Genes: SFxv_0306 or SFxv_1001 or SFxv_2039 or SFxv_2535

28. N-acetylmuramate transport via diffusion (extracellular to periplasm)
   N-Acetylmuramate [extracellular space] -> N-Acetylmuramate [periplasm]
   Genes: SFxv_0306 or SFxv_1001 or SFxv_2039 or SFxv_2535

29. O-Acetyl-L-serine transport via diffusion (extracellular to periplasm)
   O-Acetyl-L-serine [extracellular space] <-> O-Acetyl-L-serine [periplasm]
   Genes: SFxv_2039 or SFxv_2535 or SFxv_0306 or SFxv_1001

30. Acetate transport via diffusion (extracellular to periplasm)
   Acetate [extracellular space] <-> Acetate [periplasm]
   Genes: SFxv_0306 or SFxv_1001 or SFxv_2039 or SFxv_2535

31. adenine transport via diffusion (extracellular to periplasm)
   Adenine [extracellular space] <-> Adenine [periplasm]
   Genes: SFxv_0306 or SFxv_1001 or SFxv_2039 or SFxv_2535

32. agmatine transport via diffusion (extracellular to periplasm)
   Agmatine [extracellular space] <-> Agmatine [periplasm]
   Genes: SFxv_0306 or SFxv_1001 or SFxv_2039 or SFxv_2535

33. alpha-ketoglutarate transport via diffusion (extracellular to periplasm)
   2-Oxoglutarate [extracellular space] <-> 2-Oxoglutarate [periplasm]
   Genes: SFxv_0306 or SFxv_1001 or SFxv_2039 or SFxv_2535

34. D-alanyl-D-alanine (DalaDala) transport via diffusion (extracellular to periplasm)
   D-Alanyl-D-alanine [extracellular space] <-> D-Alanyl-D-alanine [periplasm]
   Genes: SFxv_0306 or SFxv_1001 or SFxv_2039 or SFxv_2535

35. L-alanine transport via diffusion (extracellular to periplasm)
   L-Alanine [extracellular space] <-> L-Alanine [periplasm]
   Genes: SFxv_0306 or SFxv_1001 or SFxv_2039 or SFxv_2535

36. allantoin transport via diffusion (extracellular to periplasm)
   Allantoin [extracellular space] <-> Allantoin [periplasm]
   Genes: SFxv_0306 or SFxv_1001 or SFxv_2039 or SFxv_2535

37. Allose transport via diffusion (extracellular to periplasm)
   D-Allose [extracellular space] <-> D-Allose [periplasm]
   Genes: SFxv_0306 or SFxv_1001 or SFxv_2039 or SFxv_2535

38. AMP transport via diffusion (extracellular to periplasm)
   AMP [extracellular space] <-> AMP [periplasm]
   Genes: SFxv_2535 or SFxv_1001 or SFxv_2039 or SFxv_0306

39. GlcNAc-anhMurNAc transport via diffusion (extracellular to periplasm)
   N-Acetyl-D-glucosamine(anhydrous)N-Acetylmuramic acid [extracellular space] <-> N-Acetyl-D-glucosamine(anhydrous)N-Acetylmuramic acid [periplasm]
   Genes: SFxv_0306 or SFxv_1001 or SFxv_2039 or SFxv_2535

40. arbutin transport via diffusion (extracellular to periplasm)
   Arbutin [extracellular space] -> Arbutin [periplasm]
   Genes: SFxv_2535 or SFxv_2039 or SFxv_0306 or SFxv_1001

41. L-arabinose transport via diffusion (extracellular to periplasm)
   L-Arabinose [extracellular space] <-> L-Arabinose [periplasm]
   Genes: SFxv_0306 or SFxv_1001 or SFxv_2039 or SFxv_2535

42. L-arginine transport via diffusion (extracellular to periplasm)
   L-Arginine [extracellular space] <-> L-Arginine [periplasm]
   Genes: SFxv_0306 or SFxv_1001 or SFxv_2039 or SFxv_2535

43. L-ascorbate transport via diffusion (extracellular to periplasm)
   L-Ascorbate [extracellular space] <-> L-Ascorbate [periplasm]
   Genes: SFxv_0306 or SFxv_1001 or SFxv_2039 or SFxv_2535

44. L-asparagine transport via diffusion (extracellular to periplasm)
   L-Asparagine [extracellular space] <-> L-Asparagine [periplasm]
   Genes: SFxv_0306 or SFxv_1001 or SFxv_2039 or SFxv_2535

45. arsenite transport via diffusion (extracellular to periplasm)
   arsenite [extracellular space] <-> arsenite [periplasm]
   Genes: SFxv_0306 or SFxv_1001 or SFxv_2039 or SFxv_2535

46. L-aspartate transport via diffusion (extracellular to periplasm)
   L-Aspartate [extracellular space] <-> L-Aspartate [periplasm]
   Genes: SFxv_0306 or SFxv_1001 or SFxv_2039 or SFxv_2535

47. beta-alanine transport via diffusion (extracellular to periplasm)
   beta-Alanine [extracellular space] <-> beta-Alanine [periplasm]
   Genes: SFxv_0306 or SFxv_1001 or SFxv_2039 or SFxv_2535

48. Biotin transport via diffusion (extracellular to periplasm)
   Biotin [extracellular space] <-> Biotin [periplasm]
   Genes: SFxv_2535 or SFxv_2039 or SFxv_0306 or SFxv_1001

49. butanesulfonate transport via diffusion (extracellular to periplasm)
   butanesulfonate [extracellular space] <-> butanesulfonate [periplasm]
   Genes: SFxv_0306 or SFxv_1001 or SFxv_2039 or SFxv_2535

50. Butyrate transport via diffusion (extracellular to periplasm)
   Butyrate (n-C4:0) [extracellular space] <-> Butyrate (n-C4:0) [periplasm]
   Genes: SFxv_0306 or SFxv_1001 or SFxv_2039 or SFxv_2535

51. calcium (Ca+2) transport via diffusion (extracellular to periplasm), EC 3.6.3.8
   Calcium [extracellular space] <-> Calcium [periplasm]
   Genes: SFxv_0306 or SFxv_1001 or SFxv_2039 or SFxv_2535

52. cadmium (Cd+2) transport via diffusion (extracellular to periplasm)
   Cadmium [extracellular space] <-> Cadmium [periplasm]
   Genes: SFxv_0306 or SFxv_1001 or SFxv_2039 or SFxv_2535

53. L-Cysteinylglycine transport via diffusion (extracellular to periplasm)
   Cys-Gly [extracellular space] <-> Cys-Gly [periplasm]
   Genes: SFxv_0306 or SFxv_1001 or SFxv_2039 or SFxv_2535

54. choline transport via diffusion (extracellular to periplasm)
   Choline [extracellular space] <-> Choline [periplasm]
   Genes: SFxv_0306 or SFxv_1001 or SFxv_2039 or SFxv_2535

55. chitobiose transport via diffusion (extracellular to periplasm)
   N,N'-diacetylchitobiose [extracellular space] <-> N,N'-diacetylchitobiose [periplasm]
   Genes: SFxv_2535 or SFxv_1001 or SFxv_2039 or SFxv_0306

56. citrate transport via diffusion (extracellular to periplasm)
   Citrate [extracellular space] <-> Citrate [periplasm]
   Genes: SFxv_0306 or SFxv_1001 or SFxv_2039 or SFxv_2535

57. chloride (Cl-1) transport via diffusion (extracellular to periplasm)
   Chloride [extracellular space] <-> Chloride [periplasm]
   Genes: SFxv_0306 or SFxv_1001 or SFxv_2039 or SFxv_2535

58. CMP transport via diffusion (extracellular to periplasm)
   CMP [extracellular space] <-> CMP [periplasm]
   Genes: SFxv_0306 or SFxv_1001 or SFxv_2039 or SFxv_2535

59. Chloramphenicol transport via diffusion (extracellular to periplasm)
   Chloramphenicol [extracellular space] <-> Chloramphenicol [periplasm]
   Genes: SFxv_2039 or SFxv_2535 or SFxv_1001 or SFxv_0306

60. CO2 transport via diffusion (extracellular to periplasm)
   CO2 [extracellular space] <-> CO2 [periplasm]
   Genes: SFxv_0306 or SFxv_1001 or SFxv_2039 or SFxv_2535

61. cobalt (Co+2) transport via diffusion (extracellular to periplasm)
   Co2+ [extracellular space] <-> Co2+ [periplasm]
   Genes: SFxv_0306 or SFxv_1001 or SFxv_2039 or SFxv_2535

62. D-carnitine transport via diffusion (extracellular to periplasm)
   D-Carnitine [extracellular space] <-> D-Carnitine [periplasm]
   Genes: SFxv_2039 or SFxv_2535 or SFxv_1001 or SFxv_0306

63. L-carnitine transport via diffusion (extracellular to periplasm)
   L-Carnitine [extracellular space] <-> L-Carnitine [periplasm]
   Genes: SFxv_0306 or SFxv_1001 or SFxv_2039 or SFxv_2535

64. cytosine transport via diffusion (extracellular to periplasm)
   Cytosine [extracellular space] <-> Cytosine [periplasm]
   Genes: SFxv_0306 or SFxv_1001 or SFxv_2039 or SFxv_2535

65. copper (Cu+2) transport via diffusion (extracellular to periplasm)
   Cu2+ [extracellular space] <-> Cu2+ [periplasm]
   Genes: SFxv_2535 or SFxv_0306 or SFxv_1001 or SFxv_2039

66. copper (Cu+1) transport via diffusion (extracellular to periplasm)
   Cu+ [extracellular space] <-> Cu+ [periplasm]
   Genes: SFxv_0306 or SFxv_1001 or SFxv_2039 or SFxv_2535

67. Cyanide transport via diffusion (extracellular to periplasm)
   Hydrogen cyanide [extracellular space] <-> Hydrogen cyanide [periplasm]
   Genes: SFxv_0306 or SFxv_1001 or SFxv_2039 or SFxv_2535

68. Cyanate transport via diffusion (extracellular to periplasm)
   Cyanate [extracellular space] <-> Cyanate [periplasm]
   Genes: SFxv_0306 or SFxv_1001 or SFxv_2039 or SFxv_2535

69. D-cysteine transport via diffusion (extracellular to periplasm)
   D-Cysteine [extracellular space] <-> D-Cysteine [periplasm]
   Genes: SFxv_0306 or SFxv_1001 or SFxv_2039 or SFxv_2535

70. L-cysteine transport via diffusion (extracellular to periplasm)
   L-Cysteine [extracellular space] <-> L-Cysteine [periplasm]
   Genes: SFxv_0306 or SFxv_1001 or SFxv_2039 or SFxv_2535

71. cytidine transport via diffusion (extracellular to periplasm)
   Cytidine [extracellular space] <-> Cytidine [periplasm]
   Genes: SFxv_0306 or SFxv_1001 or SFxv_2039 or SFxv_2535

72. D-lactate transport via diffusion (extracellular to periplasm)
   D-Lactate [extracellular space] <-> D-Lactate [periplasm]
   Genes: SFxv_0306 or SFxv_1001 or SFxv_2039 or SFxv_2535

73. D-Alanine transport via diffusion (extracellular to periplasm)
   D-Alanine [extracellular space] <-> D-Alanine [periplasm]
   Genes: SFxv_0306 or SFxv_1001 or SFxv_2039 or SFxv_2535

74. dAMP transport via diffusion (extracellular to periplasm)
   dAMP [extracellular space] <-> dAMP [periplasm]
   Genes: SFxv_0306 or SFxv_1001 or SFxv_2039 or SFxv_2535

75. 1,5-Diaminopentane transport via diffusion (extracellular to periplasm)
   1,5-Diaminopentane [extracellular space] <-> 1,5-Diaminopentane [periplasm]
   Genes: SFxv_0306 or SFxv_1001 or SFxv_2039 or SFxv_2535

76. Decanoate transport via diffusion (extracellular to periplasm)
   Decanoate (n-C10:0) [extracellular space] <-> Decanoate (n-C10:0) [periplasm]
   Genes: SFxv_0306 or SFxv_1001 or SFxv_2039 or SFxv_2535

77. dCMP transport via diffusion (extracellular to periplasm)
   dCMP [extracellular space] <-> dCMP [periplasm]
   Genes: SFxv_0306 or SFxv_1001 or SFxv_2039 or SFxv_2535

78. 2-dehydro-3-deoxy-D-gluconate transport via diffusion (extracellular to periplasm)
   2-Dehydro-3-deoxy-D-gluconate [extracellular space] <-> 2-Dehydro-3-deoxy-D-gluconate [periplasm]
   Genes: SFxv_1001 or SFxv_2039 or SFxv_2535 or SFxv_0306

79. dGMP transport via diffusion (extracellular to periplasm)
   dGMP [extracellular space] <-> dGMP [periplasm]
   Genes: SFxv_0306 or SFxv_1001 or SFxv_2039 or SFxv_2535

80. deoxyguanosine transport via diffusion (extracellular to periplasm)
   Deoxyguanosine [extracellular space] <-> Deoxyguanosine [periplasm]
   Genes: SFxv_0306 or SFxv_1001 or SFxv_2039 or SFxv_2535

81. Dihydroxyacetone transport via diffusion (extracellular to periplasm)
   Dihydroxyacetone [extracellular space] <-> Dihydroxyacetone [periplasm]
   Genes: SFxv_0306 or SFxv_1001 or SFxv_2039 or SFxv_2535

82. dIMP transport via diffusion (extracellular to periplasm)
   dIMP [extracellular space] <-> dIMP [periplasm]
   Genes: SFxv_0306 or SFxv_1001 or SFxv_2039 or SFxv_2535

83. deoxyinosine transport via diffusion (extracellular to periplasm)
   Deoxyinosine [extracellular space] <-> Deoxyinosine [periplasm]
   Genes: SFxv_0306 or SFxv_1001 or SFxv_2039 or SFxv_2535

84. Dimethyl sulfoxide transport via diffusion (extracellular to periplasm)
   Dimethyl sulfoxide [extracellular space] <-> Dimethyl sulfoxide [periplasm]
   Genes: SFxv_0306 or SFxv_1001 or SFxv_2039 or SFxv_2535

85. Dimethyl sulfide transport via diffusion (extracellular to periplasm)
   Dimethyl sulfide [extracellular space] <-> Dimethyl sulfide [periplasm]
   Genes: SFxv_0306 or SFxv_1001 or SFxv_2039 or SFxv_2535

86. dopamine transport via diffusion (extracellular to periplasm)
   Dopamine [extracellular space] <-> Dopamine [periplasm]
   Genes: SFxv_0306 or SFxv_1001 or SFxv_2039 or SFxv_2535

87. Doxorubicin transport via diffusion (extracellular to periplasm)
   doxorubicin [extracellular space] <-> doxorubicin [periplasm]
   Genes: SFxv_2039 or SFxv_2535 or SFxv_1001 or SFxv_0306

88. D-serine transport via diffusion (extracellular to periplasm)
   D-Serine [extracellular space] <-> D-Serine [periplasm]
   Genes: SFxv_0306 or SFxv_1001 or SFxv_2039 or SFxv_2535

89. dTMP transport via diffusion (extracellular to periplasm)
   dTMP [extracellular space] <-> dTMP [periplasm]
   Genes: SFxv_0306 or SFxv_1001 or SFxv_2039 or SFxv_2535

90. dUMP transport via diffusion (extracellular to periplasm)
   dUMP [extracellular space] <-> dUMP [periplasm]
   Genes: SFxv_0306 or SFxv_1001 or SFxv_2039 or SFxv_2535

91. ethanolamine transport via diffusion (extracellular)
   Ethanolamine [extracellular space] <-> Ethanolamine [periplasm]
   Genes: SFxv_0306 or SFxv_1001 or SFxv_2039 or SFxv_2535

92. ethanesulfonate transport via diffusion (extracellular to periplasm)
   ethanesulfonate [extracellular space] <-> ethanesulfonate [periplasm]
   Genes: SFxv_0306 or SFxv_1001 or SFxv_2039 or SFxv_2535

93. ethanol transport via diffusion (extracellular to periplasm)
   Ethanol [extracellular space] <-> Ethanol [periplasm]
   Genes: SFxv_0306 or SFxv_1001 or SFxv_2039 or SFxv_2535

94. fructose 6-phosphate transport via diffusion (extracellular to periplasm)
   D-Fructose 6-phosphate [extracellular space] <-> D-Fructose 6-phosphate [periplasm]
   Genes: SFxv_0306 or SFxv_1001 or SFxv_2039 or SFxv_2535

95. formaldehyde transport via diffusion (extracellular to periplasm)
   Formaldehyde [extracellular space] <-> Formaldehyde [periplasm]
   Genes: SFxv_0306 or SFxv_1001 or SFxv_2039 or SFxv_2535

96. iron (II) transport via diffusion (extracellular to periplasm)
   Fe2+ [extracellular space] <-> Fe2+ [periplasm]
   Genes: SFxv_0306 or SFxv_1001 or SFxv_2039 or SFxv_2535

97. iron (III) transport via diffusion (extracellular to periplasm)
   Fe3+ [extracellular space] <-> Fe3+ [periplasm]
   Genes: SFxv_0306 or SFxv_1001 or SFxv_2039 or SFxv_2535

98. formate transport via diffusion (extracellular to periplasm)
   Formate [extracellular space] <-> Formate [periplasm]
   Genes: SFxv_0306 or SFxv_1001 or SFxv_2039 or SFxv_2535

99. fructoselysine transporter via diffusion (extracellular)
   fructoselysine [extracellular space] <-> fructoselysine [periplasm]
   Genes: SFxv_0306 or SFxv_1001 or SFxv_2039 or SFxv_2535

100. D-fructuronate transport via diffusion (extracellular)
   D-Fructuronate [extracellular space] <-> D-Fructuronate [periplasm]
   Genes: SFxv_0306 or SFxv_1001 or SFxv_2039 or SFxv_2535

101. D-fructose transport via diffusion (extracellular to periplasm)
   D-Fructose [extracellular space] <-> D-Fructose [periplasm]
   Genes: SFxv_0306 or SFxv_1001 or SFxv_2039 or SFxv_2535

102. L-fucose transport via diffusion (extracellular to periplasm)
   L-Fucose [extracellular space] <-> L-Fucose [periplasm]
   Genes: SFxv_0306 or SFxv_1001 or SFxv_2039 or SFxv_2535

103. Fumarate transport via diffusion (extracellular to periplasm)
   Fumarate [extracellular space] <-> Fumarate [periplasm]
   Genes: SFxv_0306 or SFxv_1001 or SFxv_2039 or SFxv_2535

104. Fusidic acid transport via diffusion (extracellular to periplasm)
   fusidic acid [extracellular space] <-> fusidic acid [periplasm]
   Genes: SFxv_2039 or SFxv_2535 or SFxv_1001 or SFxv_0306

105. D-glucose 1-phosphate transport via diffusion
   D-Glucose 1-phosphate [extracellular space] <-> D-Glucose 1-phosphate [periplasm]
   Genes: SFxv_0306 or SFxv_1001 or SFxv_2039 or SFxv_2535

106. glycero-3-phosphocholine transport via diffusion (extracellular to periplasm)
   sn-Glycero-3-phosphocholine [extracellular space] <-> sn-Glycero-3-phosphocholine [periplasm]
   Genes: SFxv_0306 or SFxv_1001 or SFxv_2039 or SFxv_2535

107. glycero-3-phosphoethanolamine transport via diffusion (extracellular to periplasm)
   sn-Glycero-3-phosphoethanolamine [extracellular space] <-> sn-Glycero-3-phosphoethanolamine [periplasm]
   Genes: SFxv_1001 or SFxv_2039 or SFxv_2535 or SFxv_0306

108. glycerophoglycerol transport via diffusion (extracellular to periplasm)
   Glycerophosphoglycerol [extracellular space] <-> Glycerophosphoglycerol [periplasm]
   Genes: SFxv_0306 or SFxv_1001 or SFxv_2039 or SFxv_2535

109. glycero-3-phospho-1-inositol transport via diffusion (extracellular to periplasm)
   sn-Glycero-3-phospho-1-inositol [extracellular space] <-> sn-Glycero-3-phospho-1-inositol [periplasm]
   Genes: SFxv_0306 or SFxv_1001 or SFxv_2039 or SFxv_2535

110. glycerophosphserine transport via diffusion (extracellular to periplasm)
   Glycerophosphoserine [extracellular space] <-> Glycerophosphoserine [periplasm]
   Genes: SFxv_0306 or SFxv_1001 or SFxv_2039 or SFxv_2535

111. glucose 6-phosphate transport via diffusion (extracellular to periplasm)
   D-Glucose 6-phosphate [extracellular space] <-> D-Glucose 6-phosphate [periplasm]
   Genes: SFxv_0306 or SFxv_1001 or SFxv_2039 or SFxv_2535

112. D-galactose 1-phosphate transport via diffusion (extracellular to periplasm)
   alpha-D-Galactose 1-phosphate [extracellular space] <-> alpha-D-Galactose 1-phosphate [periplasm]
   Genes: SFxv_0306 or SFxv_1001 or SFxv_2039 or SFxv_2535

113. beta D-galactose transport via diffusion (extracellular to periplasm)
   beta D-Galactose [extracellular space] <-> beta D-Galactose [periplasm]
   Genes: SFxv_0306 or SFxv_1001 or SFxv_2039 or SFxv_2535

114. L-galactonate transport via diffusion (extracellular to periplasm)
   L-Galactonate [extracellular space] <-> L-Galactonate [periplasm]
   Genes: SFxv_2535 or SFxv_2039 or SFxv_1001 or SFxv_0306

115. D-galactonate transport via diffusion (extracellular to periplasm)
   D-Galactonate [extracellular space] <-> D-Galactonate [periplasm]
   Genes: SFxv_0306 or SFxv_1001 or SFxv_2039 or SFxv_2535

116. D-galactarte transport via diffusion (extracellular to periplasm)
   D-Galactarate [extracellular space] <-> D-Galactarate [periplasm]
   Genes: SFxv_0306 or SFxv_1001 or SFxv_2039 or SFxv_2535

117. Galactitol transport via diffusion (extracellular to periplasm)
   Galactitol [extracellular space] <-> Galactitol [periplasm]
   Genes: SFxv_0306 or SFxv_1001 or SFxv_2039 or SFxv_2535

118. D-galacturonate transport via diffusion (extracellular to periplasm)
   D-Galacturonate [extracellular space] <-> D-Galacturonate [periplasm]
   Genes: SFxv_0306 or SFxv_1001 or SFxv_2039 or SFxv_2535

119. D-galactose transport via diffusion (extracellular to periplasm)
   D-Galactose [extracellular space] <-> D-Galactose [periplasm]
   Genes: SFxv_0306 or SFxv_1001 or SFxv_2039 or SFxv_2535

120. D-glucosamine 6-phosphate transport via diffusion (extracellular to periplasm)
   D-Glucosamine 6-phosphate [extracellular space] <-> D-Glucosamine 6-phosphate [periplasm]
   Genes: SFxv_0306 or SFxv_1001 or SFxv_2039 or SFxv_2535

121. D-glucosamine transport via diffusion (extracellular to periplasm)
   D-Glucosamine [extracellular space] <-> D-Glucosamine [periplasm]
   Genes: SFxv_0306 or SFxv_1001 or SFxv_2039 or SFxv_2535

122. gamma-butyrobetaine transport via diffusion (extracellular to periplasm)
   gamma-butyrobetaine [extracellular space] <-> gamma-butyrobetaine [periplasm]
   Genes: SFxv_0306 or SFxv_1001 or SFxv_2039 or SFxv_2535

123. GDP transport via diffusion (extracellular to periplasm)
   GDP [extracellular space] <-> GDP [periplasm]
   Genes: SFxv_2039 or SFxv_2535 or SFxv_1001 or SFxv_0306

124. D-gluconate transport via diffusion (extracellular to periplasm)
   D-Gluconate [extracellular space] <-> D-Gluconate [periplasm]
   Genes: SFxv_0306 or SFxv_1001 or SFxv_2039 or SFxv_2535

125. D-glucarate transport via diffusion (extracellular to periplasm)
   D-Glucarate [extracellular space] <-> D-Glucarate [periplasm]
   Genes: SFxv_0306 or SFxv_1001 or SFxv_2039 or SFxv_2535

126. D-glucuronate 1-phosphate transport via diffusion (extracellular to periplasm)
   D-Glucuronate 1-phosphate [extracellular space] <-> D-Glucuronate 1-phosphate [periplasm]
   Genes: SFxv_0306 or SFxv_1001 or SFxv_2039 or SFxv_2535

127. D-glucuronat transport via diffusion (extracellular to periplasm)
   D-Glucuronate [extracellular space] <-> D-Glucuronate [periplasm]
   Genes: SFxv_0306 or SFxv_1001 or SFxv_2039 or SFxv_2535

128. glucose transport via diffusion (extracellular to periplasm)
   D-Glucose [extracellular space] <-> D-Glucose [periplasm]
   Genes: SFxv_0306 or SFxv_1001 or SFxv_2039 or SFxv_2535

129. L-glutamine transport via diffusion (extracellular to periplasm)
   L-Glutamine [extracellular space] <-> L-Glutamine [periplasm]
   Genes: SFxv_0306 or SFxv_1001 or SFxv_2039 or SFxv_2535

130. L-glutamate transport via diffusion (extracellular to periplasm)
   L-Glutamate [extracellular space] <-> L-Glutamate [periplasm]
   Genes: SFxv_0306 or SFxv_1001 or SFxv_2039 or SFxv_2535

131. Glyceraldehyde transport via diffusion (extracellular to periplasm)
   D-Glyceraldehyde [extracellular space] <-> D-Glyceraldehyde [periplasm]
   Genes: SFxv_0306 or SFxv_1001 or SFxv_2039 or SFxv_2535

132. Glycine betaine transport via diffusion (extracellular to periplasm)
   Glycine betaine [extracellular space] <-> Glycine betaine [periplasm]
   Genes: SFxv_0306 or SFxv_1001 or SFxv_2039 or SFxv_2535

133. Glycerol-2-phosphate transport via diffusion (extracellular to periplasm)
   Glycerol 2-phosphate [extracellular space] <-> Glycerol 2-phosphate [periplasm]
   Genes: SFxv_2535 or SFxv_0306 or SFxv_1001 or SFxv_2039

Subsystem: Transport, Outer Membrane Porin